Transport in Homo sapiens (part 45 of 100)
Subsystem of EC_HMR (SysBioChalmers/EnzymeConstrained_humanModels), a genome-scale metabolic model of Homo sapiens. It holds 22879 reactions.
The model file names no subsystems; reactions are grouped by the subsystem or pathway that their identifiers have in BiGG, VMH, KEGG or MetaCyc, so a group may be only a fragment of its pathway.

- 6.94444e-05 prot_P10635 [peroxisome] + pmet_HMR_2033 [cytosol] → 19-oxoandrostenedione [cytosol] + 2 H2O [cytosol]. (No2), no gene assigned.
- 6.94444e-05 prot_P20815 [peroxisome] + pmet_HMR_2033 [cytosol] → 19-oxoandrostenedione [cytosol] + 2 H2O [cytosol]. (No3), no gene assigned.
- 6.94444e-05 prot_P33260 [peroxisome] + pmet_HMR_2033 [cytosol] → 19-oxoandrostenedione [cytosol] + 2 H2O [cytosol]. (No4), no gene assigned.
- 2.89352e-06 prot_P05181 [peroxisome] + pmet_HMR_2033 [cytosol] → 19-oxoandrostenedione [cytosol] + 2 H2O [cytosol]. (No5), no gene assigned.
- 6.94444e-05 prot_P51589 [peroxisome] + pmet_HMR_2033 [cytosol] → 19-oxoandrostenedione [cytosol] + 2 H2O [cytosol]. (No6), no gene assigned.
- 3.53564e-06 prot_P11511 [peroxisome] + pmet_HMR_2033 [cytosol] → 19-oxoandrostenedione [cytosol] + 2 H2O [cytosol]. (No7), no gene assigned.
- 6.94444e-05 prot_Q16678 [peroxisome] + pmet_HMR_2033 [cytosol] → 19-oxoandrostenedione [cytosol] + 2 H2O [cytosol]. (No8), no gene assigned.
- 4.77563e-08 prot_P11712 [peroxisome] + pmet_HMR_2033 [cytosol] → 19-oxoandrostenedione [cytosol] + 2 H2O [cytosol]. (No9), no gene assigned.
- 6.94444e-05 prot_P10632 [peroxisome] + pmet_HMR_2033 [cytosol] → 19-oxoandrostenedione [cytosol] + 2 H2O [cytosol]. (No10), no gene assigned.
- 6.94444e-05 prot_P04798 [peroxisome] + pmet_HMR_2033 [cytosol] → 19-oxoandrostenedione [cytosol] + 2 H2O [cytosol]. (No11), no gene assigned.
- 6.94444e-05 prot_P05177 [peroxisome] + pmet_HMR_2033 [cytosol] → 19-oxoandrostenedione [cytosol] + 2 H2O [cytosol]. (No12), no gene assigned.
- 6.94444e-05 prot_P13584 [peroxisome] + pmet_HMR_2033 [cytosol] → 19-oxoandrostenedione [cytosol] + 2 H2O [cytosol]. (No13), no gene assigned.
- 6.94444e-05 prot_Q7Z449 [peroxisome] + pmet_HMR_2033 [cytosol] → 19-oxoandrostenedione [cytosol] + 2 H2O [cytosol]. (No14), no gene assigned.
- 2.89352e-06 prot_P08684 [peroxisome] + pmet_HMR_2033 [cytosol] → 19-oxoandrostenedione [cytosol] + 2 H2O [cytosol]. (No15), no gene assigned.
- 6.94444e-05 prot_P24462 [peroxisome] + pmet_HMR_2033 [cytosol] → 19-oxoandrostenedione [cytosol] + 2 H2O [cytosol]. (No16), no gene assigned.
- 2.89352e-06 prot_P33261 [peroxisome] + pmet_HMR_2033 [cytosol] → 19-oxoandrostenedione [cytosol] + 2 H2O [cytosol]. (No17), no gene assigned.
- 6.94444e-05 prot_Q96SQ9 [peroxisome] + pmet_HMR_2033 [cytosol] → 19-oxoandrostenedione [cytosol] + 2 H2O [cytosol]. (No18), no gene assigned.
- 2.89352e-06 prot_Q9HBI6 [peroxisome] + pmet_HMR_2033 [cytosol] → 19-oxoandrostenedione [cytosol] + 2 H2O [cytosol]. (No19), no gene assigned.
- 6.94444e-05 prot_Q86W10 [peroxisome] + pmet_HMR_2033 [cytosol] → 19-oxoandrostenedione [cytosol] + 2 H2O [cytosol]. (No20), no gene assigned.
- 6.94444e-05 prot_Q9HCS2 [peroxisome] + pmet_HMR_2033 [cytosol] → 19-oxoandrostenedione [cytosol] + 2 H2O [cytosol]. (No21), no gene assigned.
- 6.94444e-05 prot_Q8N118 [peroxisome] + pmet_HMR_2033 [cytosol] → 19-oxoandrostenedione [cytosol] + 2 H2O [cytosol]. (No22), no gene assigned.
- 6.94444e-05 prot_P98187 [peroxisome] + pmet_HMR_2033 [cytosol] → 19-oxoandrostenedione [cytosol] + 2 H2O [cytosol]. (No23), no gene assigned.
- 2.89352e-06 prot_P20813 [peroxisome] + pmet_HMR_2033 [cytosol] → 19-oxoandrostenedione [cytosol] + 2 H2O [cytosol]. (No24), no gene assigned.
- 6.94444e-05 prot_P24903 [peroxisome] + pmet_HMR_2033 [cytosol] → 19-oxoandrostenedione [cytosol] + 2 H2O [cytosol]. (No25), no gene assigned.
- 6.94444e-05 prot_Q16696 [peroxisome] + pmet_HMR_2033 [cytosol] → 19-oxoandrostenedione [cytosol] + 2 H2O [cytosol]. (No26), no gene assigned.
- 6.94444e-05 prot_P20853 [peroxisome] + pmet_HMR_2033 [cytosol] → 19-oxoandrostenedione [cytosol] + 2 H2O [cytosol]. (No27), no gene assigned.
- 2.89352e-06 prot_P11509 [peroxisome] + pmet_HMR_2033 [cytosol] → 19-oxoandrostenedione [cytosol] + 2 H2O [cytosol]. (No28), no gene assigned.
- 6.94444e-05 prot_Q9HB55 [peroxisome] + pmet_HMR_2034 [cytosol] → estrone [cytosol] + formate [cytosol] + H2O [cytosol]. (No1), no gene assigned.
- estrone [cytosol] + H+ [cytosol] + NADPH [cytosol] + O2 [cytosol] + 2.89352e-06 prot_P08684 [peroxisome] → 4-hydroxyestrone [cytosol] + H2O [cytosol] + NADP+ [cytosol]. (No1), no gene assigned.
- estrone [cytosol] + H+ [cytosol] + NADPH [cytosol] + O2 [cytosol] + 2.89352e-06 prot_P08684 [peroxisome] → 2-hydroxyestrone [cytosol] + H2O [cytosol] + NADP+ [cytosol]. (No1), no gene assigned.
- 6.94444e-05 prot_P10635 [peroxisome] + pmet_HMR_2034 [cytosol] → estrone [cytosol] + formate [cytosol] + H2O [cytosol]. (No2), no gene assigned.
- 6.94444e-05 prot_P20815 [peroxisome] + pmet_HMR_2034 [cytosol] → estrone [cytosol] + formate [cytosol] + H2O [cytosol]. (No3), no gene assigned.
- 6.94444e-05 prot_P33260 [peroxisome] + pmet_HMR_2034 [cytosol] → estrone [cytosol] + formate [cytosol] + H2O [cytosol]. (No4), no gene assigned.
- 2.89352e-06 prot_P05181 [peroxisome] + pmet_HMR_2034 [cytosol] → estrone [cytosol] + formate [cytosol] + H2O [cytosol]. (No5), no gene assigned.
- 6.94444e-05 prot_P51589 [peroxisome] + pmet_HMR_2034 [cytosol] → estrone [cytosol] + formate [cytosol] + H2O [cytosol]. (No6), no gene assigned.
- 3.53564e-06 prot_P11511 [peroxisome] + pmet_HMR_2034 [cytosol] → estrone [cytosol] + formate [cytosol] + H2O [cytosol]. (No7), no gene assigned.
- 6.94444e-05 prot_Q16678 [peroxisome] + pmet_HMR_2034 [cytosol] → estrone [cytosol] + formate [cytosol] + H2O [cytosol]. (No8), no gene assigned.
- 4.77563e-08 prot_P11712 [peroxisome] + pmet_HMR_2034 [cytosol] → estrone [cytosol] + formate [cytosol] + H2O [cytosol]. (No9), no gene assigned.
- 6.94444e-05 prot_P10632 [peroxisome] + pmet_HMR_2034 [cytosol] → estrone [cytosol] + formate [cytosol] + H2O [cytosol]. (No10), no gene assigned.
- 6.94444e-05 prot_P04798 [peroxisome] + pmet_HMR_2034 [cytosol] → estrone [cytosol] + formate [cytosol] + H2O [cytosol]. (No11), no gene assigned.
- 6.94444e-05 prot_P05177 [peroxisome] + pmet_HMR_2034 [cytosol] → estrone [cytosol] + formate [cytosol] + H2O [cytosol]. (No12), no gene assigned.
- 6.94444e-05 prot_P13584 [peroxisome] + pmet_HMR_2034 [cytosol] → estrone [cytosol] + formate [cytosol] + H2O [cytosol]. (No13), no gene assigned.
- 6.94444e-05 prot_Q7Z449 [peroxisome] + pmet_HMR_2034 [cytosol] → estrone [cytosol] + formate [cytosol] + H2O [cytosol]. (No14), no gene assigned.
- 2.89352e-06 prot_P08684 [peroxisome] + pmet_HMR_2034 [cytosol] → estrone [cytosol] + formate [cytosol] + H2O [cytosol]. (No15), no gene assigned.
- 6.94444e-05 prot_P24462 [peroxisome] + pmet_HMR_2034 [cytosol] → estrone [cytosol] + formate [cytosol] + H2O [cytosol]. (No16), no gene assigned.
- 2.89352e-06 prot_P33261 [peroxisome] + pmet_HMR_2034 [cytosol] → estrone [cytosol] + formate [cytosol] + H2O [cytosol]. (No17), no gene assigned.
- 6.94444e-05 prot_Q96SQ9 [peroxisome] + pmet_HMR_2034 [cytosol] → estrone [cytosol] + formate [cytosol] + H2O [cytosol]. (No18), no gene assigned.
- 2.89352e-06 prot_Q9HBI6 [peroxisome] + pmet_HMR_2034 [cytosol] → estrone [cytosol] + formate [cytosol] + H2O [cytosol]. (No19), no gene assigned.
- 6.94444e-05 prot_Q86W10 [peroxisome] + pmet_HMR_2034 [cytosol] → estrone [cytosol] + formate [cytosol] + H2O [cytosol]. (No20), no gene assigned.
- 6.94444e-05 prot_Q9HCS2 [peroxisome] + pmet_HMR_2034 [cytosol] → estrone [cytosol] + formate [cytosol] + H2O [cytosol]. (No21), no gene assigned.
- 6.94444e-05 prot_Q8N118 [peroxisome] + pmet_HMR_2034 [cytosol] → estrone [cytosol] + formate [cytosol] + H2O [cytosol]. (No22), no gene assigned.
- 6.94444e-05 prot_P98187 [peroxisome] + pmet_HMR_2034 [cytosol] → estrone [cytosol] + formate [cytosol] + H2O [cytosol]. (No23), no gene assigned.
- 2.89352e-06 prot_P20813 [peroxisome] + pmet_HMR_2034 [cytosol] → estrone [cytosol] + formate [cytosol] + H2O [cytosol]. (No24), no gene assigned.
- 6.94444e-05 prot_P24903 [peroxisome] + pmet_HMR_2034 [cytosol] → estrone [cytosol] + formate [cytosol] + H2O [cytosol]. (No25), no gene assigned.
- 6.94444e-05 prot_Q16696 [peroxisome] + pmet_HMR_2034 [cytosol] → estrone [cytosol] + formate [cytosol] + H2O [cytosol]. (No26), no gene assigned.
- 6.94444e-05 prot_P20853 [peroxisome] + pmet_HMR_2034 [cytosol] → estrone [cytosol] + formate [cytosol] + H2O [cytosol]. (No27), no gene assigned.
- 2.89352e-06 prot_P11509 [peroxisome] + pmet_HMR_2034 [cytosol] → estrone [cytosol] + formate [cytosol] + H2O [cytosol]. (No28), no gene assigned.
- 4.78927e-05 prot_O14756 [peroxisome] + pmet_HMR_2036 [cytosol] → estradiol-17beta [cytosol] + NADP+ [cytosol]. (No1), no gene assigned.
- 0.00187688 prot_P37059 [peroxisome] + pmet_HMR_2036 [cytosol] → estradiol-17beta [cytosol] + NADP+ [cytosol]. (No2), no gene assigned.
- 4.78927e-05 prot_P14061 [peroxisome] + pmet_HMR_2036 [cytosol] → estradiol-17beta [cytosol] + NADP+ [cytosol]. (No3), no gene assigned.
- 0.00187688 prot_Q92506 [peroxisome] + pmet_HMR_2036 [cytosol] → estradiol-17beta [cytosol] + NADP+ [cytosol]. (No4), no gene assigned.
- 4.78927e-05 prot_P56937 [peroxisome] + pmet_HMR_2036 [cytosol] → estradiol-17beta [cytosol] + NADP+ [cytosol]. (No5), no gene assigned.
- 4.78927e-05 prot_Q53GQ0 [peroxisome] + pmet_HMR_2036 [cytosol] → estradiol-17beta [cytosol] + NADP+ [cytosol]. (No6), no gene assigned.
- 4.78927e-05 prot_Q8NBQ5 [peroxisome] + pmet_HMR_2036 [cytosol] → estradiol-17beta [cytosol] + NADP+ [cytosol]. (No7), no gene assigned.
- pmet_HMR_2038 [cytosol] + 1.65344e-05 prot_P51689 [peroxisome] → estrone [cytosol] + sulfate [cytosol]. (No1), no gene assigned.
- 4.28669e-05 prot_P08842 [peroxisome] + pmet_HMR_2038 [cytosol] → estrone [cytosol] + sulfate [cytosol]. (No2), no gene assigned.
- pmet_HMR_2038 [cytosol] + 1.65344e-05 prot_P51690 [peroxisome] → estrone [cytosol] + sulfate [cytosol]. (No3), no gene assigned.
- 6.94444e-05 prot_Q9HB55 [peroxisome] + pmet_HMR_2042 [cytosol] → 2-hydroxyestradiol-17beta [cytosol] + H2O [cytosol] + NADP+ [cytosol]. (No1), no gene assigned.
- 6.94444e-05 prot_P10635 [peroxisome] + pmet_HMR_2042 [cytosol] → 2-hydroxyestradiol-17beta [cytosol] + H2O [cytosol] + NADP+ [cytosol]. (No2), no gene assigned.
- 6.94444e-05 prot_P20815 [peroxisome] + pmet_HMR_2042 [cytosol] → 2-hydroxyestradiol-17beta [cytosol] + H2O [cytosol] + NADP+ [cytosol]. (No3), no gene assigned.
- 6.94444e-05 prot_P33260 [peroxisome] + pmet_HMR_2042 [cytosol] → 2-hydroxyestradiol-17beta [cytosol] + H2O [cytosol] + NADP+ [cytosol]. (No4), no gene assigned.
- 2.89352e-06 prot_P05181 [peroxisome] + pmet_HMR_2042 [cytosol] → 2-hydroxyestradiol-17beta [cytosol] + H2O [cytosol] + NADP+ [cytosol]. (No5), no gene assigned.
- 6.94444e-05 prot_P51589 [peroxisome] + pmet_HMR_2042 [cytosol] → 2-hydroxyestradiol-17beta [cytosol] + H2O [cytosol] + NADP+ [cytosol]. (No6), no gene assigned.
- 3.53564e-06 prot_P11511 [peroxisome] + pmet_HMR_2042 [cytosol] → 2-hydroxyestradiol-17beta [cytosol] + H2O [cytosol] + NADP+ [cytosol]. (No7), no gene assigned.
- 6.94444e-05 prot_Q16678 [peroxisome] + pmet_HMR_2042 [cytosol] → 2-hydroxyestradiol-17beta [cytosol] + H2O [cytosol] + NADP+ [cytosol]. (No8), no gene assigned.
- 4.77563e-08 prot_P11712 [peroxisome] + pmet_HMR_2042 [cytosol] → 2-hydroxyestradiol-17beta [cytosol] + H2O [cytosol] + NADP+ [cytosol]. (No9), no gene assigned.
- 6.94444e-05 prot_P10632 [peroxisome] + pmet_HMR_2042 [cytosol] → 2-hydroxyestradiol-17beta [cytosol] + H2O [cytosol] + NADP+ [cytosol]. (No10), no gene assigned.
- 6.94444e-05 prot_P04798 [peroxisome] + pmet_HMR_2042 [cytosol] → 2-hydroxyestradiol-17beta [cytosol] + H2O [cytosol] + NADP+ [cytosol]. (No11), no gene assigned.
- 6.94444e-05 prot_P05177 [peroxisome] + pmet_HMR_2042 [cytosol] → 2-hydroxyestradiol-17beta [cytosol] + H2O [cytosol] + NADP+ [cytosol]. (No12), no gene assigned.
- 6.94444e-05 prot_P13584 [peroxisome] + pmet_HMR_2042 [cytosol] → 2-hydroxyestradiol-17beta [cytosol] + H2O [cytosol] + NADP+ [cytosol]. (No13), no gene assigned.
- 6.94444e-05 prot_Q7Z449 [peroxisome] + pmet_HMR_2042 [cytosol] → 2-hydroxyestradiol-17beta [cytosol] + H2O [cytosol] + NADP+ [cytosol]. (No14), no gene assigned.
- 2.89352e-06 prot_P08684 [peroxisome] + pmet_HMR_2042 [cytosol] → 2-hydroxyestradiol-17beta [cytosol] + H2O [cytosol] + NADP+ [cytosol]. (No15), no gene assigned.
- 6.94444e-05 prot_P24462 [peroxisome] + pmet_HMR_2042 [cytosol] → 2-hydroxyestradiol-17beta [cytosol] + H2O [cytosol] + NADP+ [cytosol]. (No16), no gene assigned.
- 2.89352e-06 prot_P33261 [peroxisome] + pmet_HMR_2042 [cytosol] → 2-hydroxyestradiol-17beta [cytosol] + H2O [cytosol] + NADP+ [cytosol]. (No17), no gene assigned.
- 6.94444e-05 prot_Q96SQ9 [peroxisome] + pmet_HMR_2042 [cytosol] → 2-hydroxyestradiol-17beta [cytosol] + H2O [cytosol] + NADP+ [cytosol]. (No18), no gene assigned.
- 2.89352e-06 prot_Q9HBI6 [peroxisome] + pmet_HMR_2042 [cytosol] → 2-hydroxyestradiol-17beta [cytosol] + H2O [cytosol] + NADP+ [cytosol]. (No19), no gene assigned.
- 6.94444e-05 prot_Q86W10 [peroxisome] + pmet_HMR_2042 [cytosol] → 2-hydroxyestradiol-17beta [cytosol] + H2O [cytosol] + NADP+ [cytosol]. (No20), no gene assigned.
- 6.94444e-05 prot_Q9HCS2 [peroxisome] + pmet_HMR_2042 [cytosol] → 2-hydroxyestradiol-17beta [cytosol] + H2O [cytosol] + NADP+ [cytosol]. (No21), no gene assigned.
- 6.94444e-05 prot_Q8N118 [peroxisome] + pmet_HMR_2042 [cytosol] → 2-hydroxyestradiol-17beta [cytosol] + H2O [cytosol] + NADP+ [cytosol]. (No22), no gene assigned.
- 6.94444e-05 prot_P98187 [peroxisome] + pmet_HMR_2042 [cytosol] → 2-hydroxyestradiol-17beta [cytosol] + H2O [cytosol] + NADP+ [cytosol]. (No23), no gene assigned.
- 2.89352e-06 prot_P20813 [peroxisome] + pmet_HMR_2042 [cytosol] → 2-hydroxyestradiol-17beta [cytosol] + H2O [cytosol] + NADP+ [cytosol]. (No24), no gene assigned.
- 6.94444e-05 prot_P24903 [peroxisome] + pmet_HMR_2042 [cytosol] → 2-hydroxyestradiol-17beta [cytosol] + H2O [cytosol] + NADP+ [cytosol]. (No25), no gene assigned.
- 6.94444e-05 prot_Q16696 [peroxisome] + pmet_HMR_2042 [cytosol] → 2-hydroxyestradiol-17beta [cytosol] + H2O [cytosol] + NADP+ [cytosol]. (No26), no gene assigned.
- 6.94444e-05 prot_P20853 [peroxisome] + pmet_HMR_2042 [cytosol] → 2-hydroxyestradiol-17beta [cytosol] + H2O [cytosol] + NADP+ [cytosol]. (No27), no gene assigned.
- 2.89352e-06 prot_P11509 [peroxisome] + pmet_HMR_2042 [cytosol] → 2-hydroxyestradiol-17beta [cytosol] + H2O [cytosol] + NADP+ [cytosol]. (No28), no gene assigned.
- 6.94444e-05 prot_Q9HB55 [peroxisome] + pmet_HMR_2043 [endoplasmic reticulum] → 2-hydroxyestradiol-17beta [endoplasmic reticulum] + H2O [endoplasmic reticulum] + NADP+ [endoplasmic reticulum]. (No1), no gene assigned.
- 6.94444e-05 prot_P10635 [peroxisome] + pmet_HMR_2043 [endoplasmic reticulum] → 2-hydroxyestradiol-17beta [endoplasmic reticulum] + H2O [endoplasmic reticulum] + NADP+ [endoplasmic reticulum]. (No2), no gene assigned.
- 6.94444e-05 prot_P20815 [peroxisome] + pmet_HMR_2043 [endoplasmic reticulum] → 2-hydroxyestradiol-17beta [endoplasmic reticulum] + H2O [endoplasmic reticulum] + NADP+ [endoplasmic reticulum]. (No3), no gene assigned.
- 6.94444e-05 prot_P33260 [peroxisome] + pmet_HMR_2043 [endoplasmic reticulum] → 2-hydroxyestradiol-17beta [endoplasmic reticulum] + H2O [endoplasmic reticulum] + NADP+ [endoplasmic reticulum]. (No4), no gene assigned.
- 2.89352e-06 prot_P05181 [peroxisome] + pmet_HMR_2043 [endoplasmic reticulum] → 2-hydroxyestradiol-17beta [endoplasmic reticulum] + H2O [endoplasmic reticulum] + NADP+ [endoplasmic reticulum]. (No5), no gene assigned.
- 6.94444e-05 prot_P51589 [peroxisome] + pmet_HMR_2043 [endoplasmic reticulum] → 2-hydroxyestradiol-17beta [endoplasmic reticulum] + H2O [endoplasmic reticulum] + NADP+ [endoplasmic reticulum]. (No6), no gene assigned.
- 3.53564e-06 prot_P11511 [peroxisome] + pmet_HMR_2043 [endoplasmic reticulum] → 2-hydroxyestradiol-17beta [endoplasmic reticulum] + H2O [endoplasmic reticulum] + NADP+ [endoplasmic reticulum]. (No7), no gene assigned.
- 6.94444e-05 prot_Q16678 [peroxisome] + pmet_HMR_2043 [endoplasmic reticulum] → 2-hydroxyestradiol-17beta [endoplasmic reticulum] + H2O [endoplasmic reticulum] + NADP+ [endoplasmic reticulum]. (No8), no gene assigned.
- 4.77563e-08 prot_P11712 [peroxisome] + pmet_HMR_2043 [endoplasmic reticulum] → 2-hydroxyestradiol-17beta [endoplasmic reticulum] + H2O [endoplasmic reticulum] + NADP+ [endoplasmic reticulum]. (No9), no gene assigned.
- 6.94444e-05 prot_P10632 [peroxisome] + pmet_HMR_2043 [endoplasmic reticulum] → 2-hydroxyestradiol-17beta [endoplasmic reticulum] + H2O [endoplasmic reticulum] + NADP+ [endoplasmic reticulum]. (No10), no gene assigned.
- 6.94444e-05 prot_P04798 [peroxisome] + pmet_HMR_2043 [endoplasmic reticulum] → 2-hydroxyestradiol-17beta [endoplasmic reticulum] + H2O [endoplasmic reticulum] + NADP+ [endoplasmic reticulum]. (No11), no gene assigned.
- 6.94444e-05 prot_P05177 [peroxisome] + pmet_HMR_2043 [endoplasmic reticulum] → 2-hydroxyestradiol-17beta [endoplasmic reticulum] + H2O [endoplasmic reticulum] + NADP+ [endoplasmic reticulum]. (No12), no gene assigned.
- 6.94444e-05 prot_P13584 [peroxisome] + pmet_HMR_2043 [endoplasmic reticulum] → 2-hydroxyestradiol-17beta [endoplasmic reticulum] + H2O [endoplasmic reticulum] + NADP+ [endoplasmic reticulum]. (No13), no gene assigned.
- 6.94444e-05 prot_Q7Z449 [peroxisome] + pmet_HMR_2043 [endoplasmic reticulum] → 2-hydroxyestradiol-17beta [endoplasmic reticulum] + H2O [endoplasmic reticulum] + NADP+ [endoplasmic reticulum]. (No14), no gene assigned.
- 2.89352e-06 prot_P08684 [peroxisome] + pmet_HMR_2043 [endoplasmic reticulum] → 2-hydroxyestradiol-17beta [endoplasmic reticulum] + H2O [endoplasmic reticulum] + NADP+ [endoplasmic reticulum]. (No15), no gene assigned.
- 6.94444e-05 prot_P24462 [peroxisome] + pmet_HMR_2043 [endoplasmic reticulum] → 2-hydroxyestradiol-17beta [endoplasmic reticulum] + H2O [endoplasmic reticulum] + NADP+ [endoplasmic reticulum]. (No16), no gene assigned.
- 2.89352e-06 prot_P33261 [peroxisome] + pmet_HMR_2043 [endoplasmic reticulum] → 2-hydroxyestradiol-17beta [endoplasmic reticulum] + H2O [endoplasmic reticulum] + NADP+ [endoplasmic reticulum]. (No17), no gene assigned.
- 6.94444e-05 prot_Q96SQ9 [peroxisome] + pmet_HMR_2043 [endoplasmic reticulum] → 2-hydroxyestradiol-17beta [endoplasmic reticulum] + H2O [endoplasmic reticulum] + NADP+ [endoplasmic reticulum]. (No18), no gene assigned.
- 2.89352e-06 prot_Q9HBI6 [peroxisome] + pmet_HMR_2043 [endoplasmic reticulum] → 2-hydroxyestradiol-17beta [endoplasmic reticulum] + H2O [endoplasmic reticulum] + NADP+ [endoplasmic reticulum]. (No19), no gene assigned.
- 6.94444e-05 prot_Q86W10 [peroxisome] + pmet_HMR_2043 [endoplasmic reticulum] → 2-hydroxyestradiol-17beta [endoplasmic reticulum] + H2O [endoplasmic reticulum] + NADP+ [endoplasmic reticulum]. (No20), no gene assigned.
- 6.94444e-05 prot_Q9HCS2 [peroxisome] + pmet_HMR_2043 [endoplasmic reticulum] → 2-hydroxyestradiol-17beta [endoplasmic reticulum] + H2O [endoplasmic reticulum] + NADP+ [endoplasmic reticulum]. (No21), no gene assigned.
- 6.94444e-05 prot_Q8N118 [peroxisome] + pmet_HMR_2043 [endoplasmic reticulum] → 2-hydroxyestradiol-17beta [endoplasmic reticulum] + H2O [endoplasmic reticulum] + NADP+ [endoplasmic reticulum]. (No22), no gene assigned.
- 6.94444e-05 prot_P98187 [peroxisome] + pmet_HMR_2043 [endoplasmic reticulum] → 2-hydroxyestradiol-17beta [endoplasmic reticulum] + H2O [endoplasmic reticulum] + NADP+ [endoplasmic reticulum]. (No23), no gene assigned.
- 2.89352e-06 prot_P20813 [peroxisome] + pmet_HMR_2043 [endoplasmic reticulum] → 2-hydroxyestradiol-17beta [endoplasmic reticulum] + H2O [endoplasmic reticulum] + NADP+ [endoplasmic reticulum]. (No24), no gene assigned.
- 6.94444e-05 prot_P24903 [peroxisome] + pmet_HMR_2043 [endoplasmic reticulum] → 2-hydroxyestradiol-17beta [endoplasmic reticulum] + H2O [endoplasmic reticulum] + NADP+ [endoplasmic reticulum]. (No25), no gene assigned.
- 6.94444e-05 prot_Q16696 [peroxisome] + pmet_HMR_2043 [endoplasmic reticulum] → 2-hydroxyestradiol-17beta [endoplasmic reticulum] + H2O [endoplasmic reticulum] + NADP+ [endoplasmic reticulum]. (No26), no gene assigned.
- 6.94444e-05 prot_P20853 [peroxisome] + pmet_HMR_2043 [endoplasmic reticulum] → 2-hydroxyestradiol-17beta [endoplasmic reticulum] + H2O [endoplasmic reticulum] + NADP+ [endoplasmic reticulum]. (No27), no gene assigned.
- 2.89352e-06 prot_P11509 [peroxisome] + pmet_HMR_2043 [endoplasmic reticulum] → 2-hydroxyestradiol-17beta [endoplasmic reticulum] + H2O [endoplasmic reticulum] + NADP+ [endoplasmic reticulum]. (No28), no gene assigned.
- 0.000280584 prot_P21964 [peroxisome] + pmet_HMR_2044 [cytosol] → 2-hydroxyestradiol-17beta [cytosol] + SAM [cytosol]. (No1), no gene assigned.
- 0.000280584 prot_Q8WZ04 [peroxisome] + pmet_HMR_2044 [cytosol] → 2-hydroxyestradiol-17beta [cytosol] + SAM [cytosol]. (No2), no gene assigned.
- 0.000280584 prot_P21964 [peroxisome] + pmet_HMR_2045 [cytosol] → 2-methoxyestradiol-17beta [cytosol] + SAH [cytosol]. (No1), no gene assigned.
- 0.000280584 prot_Q8WZ04 [peroxisome] + pmet_HMR_2045 [cytosol] → 2-methoxyestradiol-17beta [cytosol] + SAH [cytosol]. (No2), no gene assigned.
- 0.000280584 prot_P21964 [peroxisome] + pmet_HMR_2048 [cytosol] → 4-methoxy-17beta-estradiol [cytosol] + SAH [cytosol]. (No1), no gene assigned.
- 0.000280584 prot_Q8WZ04 [peroxisome] + pmet_HMR_2048 [cytosol] → 4-methoxy-17beta-estradiol [cytosol] + SAH [cytosol]. (No2), no gene assigned.
- estrone [lysosome] + H+ [lysosome] + NADPH [lysosome] + O2 [lysosome] + 2.89352e-06 prot_P08684 [peroxisome] → 4-hydroxyestrone [lysosome] + H2O [lysosome] + NADP+ [lysosome]. (No1), no gene assigned.
- 0.000280584 prot_P21964 [peroxisome] + pmet_HMR_2052 [cytosol] → 4-methoxyestrone [cytosol] + SAH [cytosol]. (No1), no gene assigned.
- 0.000280584 prot_Q8WZ04 [peroxisome] + pmet_HMR_2052 [cytosol] → 4-methoxyestrone [cytosol] + SAH [cytosol]. (No2), no gene assigned.
- 6.94444e-05 prot_Q9HB55 [peroxisome] + pmet_HMR_2053 [cytosol] → 16alpha-hydroxyestrone [cytosol] + H2O [cytosol] + NADP+ [cytosol]. (No1), no gene assigned.
- 6.94444e-05 prot_P10635 [peroxisome] + pmet_HMR_2053 [cytosol] → 16alpha-hydroxyestrone [cytosol] + H2O [cytosol] + NADP+ [cytosol]. (No2), no gene assigned.
- 6.94444e-05 prot_P20815 [peroxisome] + pmet_HMR_2053 [cytosol] → 16alpha-hydroxyestrone [cytosol] + H2O [cytosol] + NADP+ [cytosol]. (No3), no gene assigned.
- 6.94444e-05 prot_P33260 [peroxisome] + pmet_HMR_2053 [cytosol] → 16alpha-hydroxyestrone [cytosol] + H2O [cytosol] + NADP+ [cytosol]. (No4), no gene assigned.
- 2.89352e-06 prot_P05181 [peroxisome] + pmet_HMR_2053 [cytosol] → 16alpha-hydroxyestrone [cytosol] + H2O [cytosol] + NADP+ [cytosol]. (No5), no gene assigned.
- 6.94444e-05 prot_P51589 [peroxisome] + pmet_HMR_2053 [cytosol] → 16alpha-hydroxyestrone [cytosol] + H2O [cytosol] + NADP+ [cytosol]. (No6), no gene assigned.
- 3.53564e-06 prot_P11511 [peroxisome] + pmet_HMR_2053 [cytosol] → 16alpha-hydroxyestrone [cytosol] + H2O [cytosol] + NADP+ [cytosol]. (No7), no gene assigned.
- 6.94444e-05 prot_Q16678 [peroxisome] + pmet_HMR_2053 [cytosol] → 16alpha-hydroxyestrone [cytosol] + H2O [cytosol] + NADP+ [cytosol]. (No8), no gene assigned.
- 4.77563e-08 prot_P11712 [peroxisome] + pmet_HMR_2053 [cytosol] → 16alpha-hydroxyestrone [cytosol] + H2O [cytosol] + NADP+ [cytosol]. (No9), no gene assigned.
- 6.94444e-05 prot_P10632 [peroxisome] + pmet_HMR_2053 [cytosol] → 16alpha-hydroxyestrone [cytosol] + H2O [cytosol] + NADP+ [cytosol]. (No10), no gene assigned.
- 6.94444e-05 prot_P04798 [peroxisome] + pmet_HMR_2053 [cytosol] → 16alpha-hydroxyestrone [cytosol] + H2O [cytosol] + NADP+ [cytosol]. (No11), no gene assigned.
- 6.94444e-05 prot_P05177 [peroxisome] + pmet_HMR_2053 [cytosol] → 16alpha-hydroxyestrone [cytosol] + H2O [cytosol] + NADP+ [cytosol]. (No12), no gene assigned.
- 6.94444e-05 prot_P13584 [peroxisome] + pmet_HMR_2053 [cytosol] → 16alpha-hydroxyestrone [cytosol] + H2O [cytosol] + NADP+ [cytosol]. (No13), no gene assigned.
- 6.94444e-05 prot_Q7Z449 [peroxisome] + pmet_HMR_2053 [cytosol] → 16alpha-hydroxyestrone [cytosol] + H2O [cytosol] + NADP+ [cytosol]. (No14), no gene assigned.
- 2.89352e-06 prot_P08684 [peroxisome] + pmet_HMR_2053 [cytosol] → 16alpha-hydroxyestrone [cytosol] + H2O [cytosol] + NADP+ [cytosol]. (No15), no gene assigned.
- 6.94444e-05 prot_P24462 [peroxisome] + pmet_HMR_2053 [cytosol] → 16alpha-hydroxyestrone [cytosol] + H2O [cytosol] + NADP+ [cytosol]. (No16), no gene assigned.
- 2.89352e-06 prot_P33261 [peroxisome] + pmet_HMR_2053 [cytosol] → 16alpha-hydroxyestrone [cytosol] + H2O [cytosol] + NADP+ [cytosol]. (No17), no gene assigned.
- 6.94444e-05 prot_Q96SQ9 [peroxisome] + pmet_HMR_2053 [cytosol] → 16alpha-hydroxyestrone [cytosol] + H2O [cytosol] + NADP+ [cytosol]. (No18), no gene assigned.
- 2.89352e-06 prot_Q9HBI6 [peroxisome] + pmet_HMR_2053 [cytosol] → 16alpha-hydroxyestrone [cytosol] + H2O [cytosol] + NADP+ [cytosol]. (No19), no gene assigned.
- 6.94444e-05 prot_Q86W10 [peroxisome] + pmet_HMR_2053 [cytosol] → 16alpha-hydroxyestrone [cytosol] + H2O [cytosol] + NADP+ [cytosol]. (No20), no gene assigned.
- 6.94444e-05 prot_Q9HCS2 [peroxisome] + pmet_HMR_2053 [cytosol] → 16alpha-hydroxyestrone [cytosol] + H2O [cytosol] + NADP+ [cytosol]. (No21), no gene assigned.
- 6.94444e-05 prot_Q8N118 [peroxisome] + pmet_HMR_2053 [cytosol] → 16alpha-hydroxyestrone [cytosol] + H2O [cytosol] + NADP+ [cytosol]. (No22), no gene assigned.
- 6.94444e-05 prot_P98187 [peroxisome] + pmet_HMR_2053 [cytosol] → 16alpha-hydroxyestrone [cytosol] + H2O [cytosol] + NADP+ [cytosol]. (No23), no gene assigned.
- 2.89352e-06 prot_P20813 [peroxisome] + pmet_HMR_2053 [cytosol] → 16alpha-hydroxyestrone [cytosol] + H2O [cytosol] + NADP+ [cytosol]. (No24), no gene assigned.
- 6.94444e-05 prot_P24903 [peroxisome] + pmet_HMR_2053 [cytosol] → 16alpha-hydroxyestrone [cytosol] + H2O [cytosol] + NADP+ [cytosol]. (No25), no gene assigned.
- 6.94444e-05 prot_Q16696 [peroxisome] + pmet_HMR_2053 [cytosol] → 16alpha-hydroxyestrone [cytosol] + H2O [cytosol] + NADP+ [cytosol]. (No26), no gene assigned.
- 6.94444e-05 prot_P20853 [peroxisome] + pmet_HMR_2053 [cytosol] → 16alpha-hydroxyestrone [cytosol] + H2O [cytosol] + NADP+ [cytosol]. (No27), no gene assigned.
- 2.89352e-06 prot_P11509 [peroxisome] + pmet_HMR_2053 [cytosol] → 16alpha-hydroxyestrone [cytosol] + H2O [cytosol] + NADP+ [cytosol]. (No28), no gene assigned.
- 6.94444e-05 prot_Q9HB55 [peroxisome] + pmet_HMR_2054 [endoplasmic reticulum] → 16alpha-hydroxyestrone [endoplasmic reticulum] + H2O [endoplasmic reticulum] + NADP+ [endoplasmic reticulum]. (No1), no gene assigned.
- 6.94444e-05 prot_P10635 [peroxisome] + pmet_HMR_2054 [endoplasmic reticulum] → 16alpha-hydroxyestrone [endoplasmic reticulum] + H2O [endoplasmic reticulum] + NADP+ [endoplasmic reticulum]. (No2), no gene assigned.
- 6.94444e-05 prot_P20815 [peroxisome] + pmet_HMR_2054 [endoplasmic reticulum] → 16alpha-hydroxyestrone [endoplasmic reticulum] + H2O [endoplasmic reticulum] + NADP+ [endoplasmic reticulum]. (No3), no gene assigned.
- 6.94444e-05 prot_P33260 [peroxisome] + pmet_HMR_2054 [endoplasmic reticulum] → 16alpha-hydroxyestrone [endoplasmic reticulum] + H2O [endoplasmic reticulum] + NADP+ [endoplasmic reticulum]. (No4), no gene assigned.
- 2.89352e-06 prot_P05181 [peroxisome] + pmet_HMR_2054 [endoplasmic reticulum] → 16alpha-hydroxyestrone [endoplasmic reticulum] + H2O [endoplasmic reticulum] + NADP+ [endoplasmic reticulum]. (No5), no gene assigned.
- 6.94444e-05 prot_P51589 [peroxisome] + pmet_HMR_2054 [endoplasmic reticulum] → 16alpha-hydroxyestrone [endoplasmic reticulum] + H2O [endoplasmic reticulum] + NADP+ [endoplasmic reticulum]. (No6), no gene assigned.
- 3.53564e-06 prot_P11511 [peroxisome] + pmet_HMR_2054 [endoplasmic reticulum] → 16alpha-hydroxyestrone [endoplasmic reticulum] + H2O [endoplasmic reticulum] + NADP+ [endoplasmic reticulum]. (No7), no gene assigned.
- 6.94444e-05 prot_Q16678 [peroxisome] + pmet_HMR_2054 [endoplasmic reticulum] → 16alpha-hydroxyestrone [endoplasmic reticulum] + H2O [endoplasmic reticulum] + NADP+ [endoplasmic reticulum]. (No8), no gene assigned.
- 4.77563e-08 prot_P11712 [peroxisome] + pmet_HMR_2054 [endoplasmic reticulum] → 16alpha-hydroxyestrone [endoplasmic reticulum] + H2O [endoplasmic reticulum] + NADP+ [endoplasmic reticulum]. (No9), no gene assigned.
- 6.94444e-05 prot_P10632 [peroxisome] + pmet_HMR_2054 [endoplasmic reticulum] → 16alpha-hydroxyestrone [endoplasmic reticulum] + H2O [endoplasmic reticulum] + NADP+ [endoplasmic reticulum]. (No10), no gene assigned.
- 6.94444e-05 prot_P04798 [peroxisome] + pmet_HMR_2054 [endoplasmic reticulum] → 16alpha-hydroxyestrone [endoplasmic reticulum] + H2O [endoplasmic reticulum] + NADP+ [endoplasmic reticulum]. (No11), no gene assigned.
- 6.94444e-05 prot_P05177 [peroxisome] + pmet_HMR_2054 [endoplasmic reticulum] → 16alpha-hydroxyestrone [endoplasmic reticulum] + H2O [endoplasmic reticulum] + NADP+ [endoplasmic reticulum]. (No12), no gene assigned.
- 6.94444e-05 prot_P13584 [peroxisome] + pmet_HMR_2054 [endoplasmic reticulum] → 16alpha-hydroxyestrone [endoplasmic reticulum] + H2O [endoplasmic reticulum] + NADP+ [endoplasmic reticulum]. (No13), no gene assigned.
- 6.94444e-05 prot_Q7Z449 [peroxisome] + pmet_HMR_2054 [endoplasmic reticulum] → 16alpha-hydroxyestrone [endoplasmic reticulum] + H2O [endoplasmic reticulum] + NADP+ [endoplasmic reticulum]. (No14), no gene assigned.
- 2.89352e-06 prot_P08684 [peroxisome] + pmet_HMR_2054 [endoplasmic reticulum] → 16alpha-hydroxyestrone [endoplasmic reticulum] + H2O [endoplasmic reticulum] + NADP+ [endoplasmic reticulum]. (No15), no gene assigned.
- 6.94444e-05 prot_P24462 [peroxisome] + pmet_HMR_2054 [endoplasmic reticulum] → 16alpha-hydroxyestrone [endoplasmic reticulum] + H2O [endoplasmic reticulum] + NADP+ [endoplasmic reticulum]. (No16), no gene assigned.
- 2.89352e-06 prot_P33261 [peroxisome] + pmet_HMR_2054 [endoplasmic reticulum] → 16alpha-hydroxyestrone [endoplasmic reticulum] + H2O [endoplasmic reticulum] + NADP+ [endoplasmic reticulum]. (No17), no gene assigned.
- 6.94444e-05 prot_Q96SQ9 [peroxisome] + pmet_HMR_2054 [endoplasmic reticulum] → 16alpha-hydroxyestrone [endoplasmic reticulum] + H2O [endoplasmic reticulum] + NADP+ [endoplasmic reticulum]. (No18), no gene assigned.
- 2.89352e-06 prot_Q9HBI6 [peroxisome] + pmet_HMR_2054 [endoplasmic reticulum] → 16alpha-hydroxyestrone [endoplasmic reticulum] + H2O [endoplasmic reticulum] + NADP+ [endoplasmic reticulum]. (No19), no gene assigned.
- 6.94444e-05 prot_Q86W10 [peroxisome] + pmet_HMR_2054 [endoplasmic reticulum] → 16alpha-hydroxyestrone [endoplasmic reticulum] + H2O [endoplasmic reticulum] + NADP+ [endoplasmic reticulum]. (No20), no gene assigned.
- 6.94444e-05 prot_Q9HCS2 [peroxisome] + pmet_HMR_2054 [endoplasmic reticulum] → 16alpha-hydroxyestrone [endoplasmic reticulum] + H2O [endoplasmic reticulum] + NADP+ [endoplasmic reticulum]. (No21), no gene assigned.
- 6.94444e-05 prot_Q8N118 [peroxisome] + pmet_HMR_2054 [endoplasmic reticulum] → 16alpha-hydroxyestrone [endoplasmic reticulum] + H2O [endoplasmic reticulum] + NADP+ [endoplasmic reticulum]. (No22), no gene assigned.
- 6.94444e-05 prot_P98187 [peroxisome] + pmet_HMR_2054 [endoplasmic reticulum] → 16alpha-hydroxyestrone [endoplasmic reticulum] + H2O [endoplasmic reticulum] + NADP+ [endoplasmic reticulum]. (No23), no gene assigned.
- 2.89352e-06 prot_P20813 [peroxisome] + pmet_HMR_2054 [endoplasmic reticulum] → 16alpha-hydroxyestrone [endoplasmic reticulum] + H2O [endoplasmic reticulum] + NADP+ [endoplasmic reticulum]. (No24), no gene assigned.
- 6.94444e-05 prot_P24903 [peroxisome] + pmet_HMR_2054 [endoplasmic reticulum] → 16alpha-hydroxyestrone [endoplasmic reticulum] + H2O [endoplasmic reticulum] + NADP+ [endoplasmic reticulum]. (No25), no gene assigned.
- 6.94444e-05 prot_Q16696 [peroxisome] + pmet_HMR_2054 [endoplasmic reticulum] → 16alpha-hydroxyestrone [endoplasmic reticulum] + H2O [endoplasmic reticulum] + NADP+ [endoplasmic reticulum]. (No26), no gene assigned.
- 6.94444e-05 prot_P20853 [peroxisome] + pmet_HMR_2054 [endoplasmic reticulum] → 16alpha-hydroxyestrone [endoplasmic reticulum] + H2O [endoplasmic reticulum] + NADP+ [endoplasmic reticulum]. (No27), no gene assigned.
- 2.89352e-06 prot_P11509 [peroxisome] + pmet_HMR_2054 [endoplasmic reticulum] → 16alpha-hydroxyestrone [endoplasmic reticulum] + H2O [endoplasmic reticulum] + NADP+ [endoplasmic reticulum]. (No28), no gene assigned.
- estrone [lysosome] + H+ [lysosome] + NADPH [lysosome] + O2 [lysosome] + 2.89352e-06 prot_P08684 [peroxisome] → 2-hydroxyestrone [lysosome] + H2O [lysosome] + NADP+ [lysosome]. (No1), no gene assigned.
- 0.000280584 prot_P21964 [peroxisome] + pmet_HMR_2058 [cytosol] → 2-methoxyestrone [cytosol] + SAH [cytosol]. (No1), no gene assigned.
- 0.000280584 prot_Q8WZ04 [peroxisome] + pmet_HMR_2058 [cytosol] → 2-methoxyestrone [cytosol] + SAH [cytosol]. (No2), no gene assigned.
- 0.000280584 prot_P21964 [peroxisome] + pmet_HMR_2059 [endoplasmic reticulum] → 2-methoxyestrone [endoplasmic reticulum] + SAH [endoplasmic reticulum]. (No1), no gene assigned.
- 0.000280584 prot_Q8WZ04 [peroxisome] + pmet_HMR_2059 [endoplasmic reticulum] → 2-methoxyestrone [endoplasmic reticulum] + SAH [endoplasmic reticulum]. (No2), no gene assigned.
- 0.000280584 prot_P21964 [peroxisome] + pmet_HMR_2060 [cytosol] → 2-hydroxyestrone [cytosol] + SAM [cytosol]. (No1), no gene assigned.
- 0.000280584 prot_Q8WZ04 [peroxisome] + pmet_HMR_2060 [cytosol] → 2-hydroxyestrone [cytosol] + SAM [cytosol]. (No2), no gene assigned.
- 8.68056e-07 prot_P05164 [peroxisome] + pmet_HMR_2061 [cytosol] → estrone-2,3-semiquinone [cytosol] + 2 H+ [cytosol] + H2O [cytosol]. (No1), no gene assigned.
- 8.02826e-06 prot_P07202 [peroxisome] + pmet_HMR_2061 [cytosol] → estrone-2,3-semiquinone [cytosol] + 2 H+ [cytosol] + H2O [cytosol]. (No2), no gene assigned.
- 7.03235e-07 prot_P30041 [peroxisome] + pmet_HMR_2061 [cytosol] → estrone-2,3-semiquinone [cytosol] + 2 H+ [cytosol] + H2O [cytosol]. (No3), no gene assigned.
- 2.04248e-05 prot_P22079 [peroxisome] + pmet_HMR_2061 [cytosol] → estrone-2,3-semiquinone [cytosol] + 2 H+ [cytosol] + H2O [cytosol]. (No4), no gene assigned.
- 2.04248e-05 prot_P11678 [peroxisome] + pmet_HMR_2061 [cytosol] → estrone-2,3-semiquinone [cytosol] + 2 H+ [cytosol] + H2O [cytosol]. (No5), no gene assigned.
- 8.68056e-07 prot_P05164 [peroxisome] + pmet_HMR_2062 [lysosome] → estrone-2,3-semiquinone [lysosome] + 2 H+ [lysosome] + H2O [lysosome]. (No1), no gene assigned.
- 8.02826e-06 prot_P07202 [peroxisome] + pmet_HMR_2062 [lysosome] → estrone-2,3-semiquinone [lysosome] + 2 H+ [lysosome] + H2O [lysosome]. (No2), no gene assigned.
- 7.03235e-07 prot_P30041 [peroxisome] + pmet_HMR_2062 [lysosome] → estrone-2,3-semiquinone [lysosome] + 2 H+ [lysosome] + H2O [lysosome]. (No3), no gene assigned.
- 2.04248e-05 prot_P22079 [peroxisome] + pmet_HMR_2062 [lysosome] → estrone-2,3-semiquinone [lysosome] + 2 H+ [lysosome] + H2O [lysosome]. (No4), no gene assigned.
- 2.04248e-05 prot_P11678 [peroxisome] + pmet_HMR_2062 [lysosome] → estrone-2,3-semiquinone [lysosome] + 2 H+ [lysosome] + H2O [lysosome]. (No5), no gene assigned.
- 8.68056e-07 prot_P05164 [peroxisome] + pmet_HMR_2063 [endoplasmic reticulum] → estrone-2,3-semiquinone [endoplasmic reticulum] + 2 H+ [endoplasmic reticulum] + H2O [endoplasmic reticulum]. (No1), no gene assigned.
- 8.02826e-06 prot_P07202 [peroxisome] + pmet_HMR_2063 [endoplasmic reticulum] → estrone-2,3-semiquinone [endoplasmic reticulum] + 2 H+ [endoplasmic reticulum] + H2O [endoplasmic reticulum]. (No2), no gene assigned.
- 7.03235e-07 prot_P30041 [peroxisome] + pmet_HMR_2063 [endoplasmic reticulum] → estrone-2,3-semiquinone [endoplasmic reticulum] + 2 H+ [endoplasmic reticulum] + H2O [endoplasmic reticulum]. (No3), no gene assigned.
- 2.04248e-05 prot_P22079 [peroxisome] + pmet_HMR_2063 [endoplasmic reticulum] → estrone-2,3-semiquinone [endoplasmic reticulum] + 2 H+ [endoplasmic reticulum] + H2O [endoplasmic reticulum]. (No4), no gene assigned.
- 2.04248e-05 prot_P11678 [peroxisome] + pmet_HMR_2063 [endoplasmic reticulum] → estrone-2,3-semiquinone [endoplasmic reticulum] + 2 H+ [endoplasmic reticulum] + H2O [endoplasmic reticulum]. (No5), no gene assigned.
- 2.89352e-08 prot_P10620 [peroxisome] + pmet_HMR_2068 [cytosol] → estrone-2,3-quinone [cytosol] + GSH [cytosol]. (No1), no gene assigned.
- 0.000479837 prot_Q9H4Y5 [peroxisome] + pmet_HMR_2068 [cytosol] → estrone-2,3-quinone [cytosol] + GSH [cytosol]. (No2), no gene assigned.
- 2.89352e-08 prot_P09211 [peroxisome] + pmet_HMR_2068 [cytosol] → estrone-2,3-quinone [cytosol] + GSH [cytosol]. (No3), no gene assigned.
- 2.89352e-08 prot_Q99735 [peroxisome] + pmet_HMR_2068 [cytosol] → estrone-2,3-quinone [cytosol] + GSH [cytosol]. (No4), no gene assigned.
- 2.89352e-08 prot_P0CG30 [peroxisome] + pmet_HMR_2068 [cytosol] → estrone-2,3-quinone [cytosol] + GSH [cytosol]. (No5), no gene assigned.
- 2.89352e-08 prot_O43708 [peroxisome] + pmet_HMR_2068 [cytosol] → estrone-2,3-quinone [cytosol] + GSH [cytosol]. (No6), no gene assigned.
- 2.89352e-08 prot_P09488 [peroxisome] + pmet_HMR_2068 [cytosol] → estrone-2,3-quinone [cytosol] + GSH [cytosol]. (No7), no gene assigned.
- 2.89352e-08 prot_P46439 [peroxisome] + pmet_HMR_2068 [cytosol] → estrone-2,3-quinone [cytosol] + GSH [cytosol]. (No8), no gene assigned.
- 2.89352e-08 prot_P21266 [peroxisome] + pmet_HMR_2068 [cytosol] → estrone-2,3-quinone [cytosol] + GSH [cytosol]. (No9), no gene assigned.
- 2.89352e-08 prot_O14880 [peroxisome] + pmet_HMR_2068 [cytosol] → estrone-2,3-quinone [cytosol] + GSH [cytosol]. (No10), no gene assigned.
- 0.000479837 prot_P78417 [peroxisome] + pmet_HMR_2068 [cytosol] → estrone-2,3-quinone [cytosol] + GSH [cytosol]. (No11), no gene assigned.
- 2.89352e-08 prot_O60760 [peroxisome] + pmet_HMR_2068 [cytosol] → estrone-2,3-quinone [cytosol] + GSH [cytosol]. (No12), no gene assigned.